Vibrio-natriegens-CCUG16371-M9 (27410/27410-2020-group-project-group-7_vibrio-natriegens): Citric Acid Cycle
Organism: Vibrio natriegens
14 reactions and 21 genes.
The model file names no subsystems; reactions are grouped by the subsystem or pathway that their identifiers have in BiGG, VMH, KEGG or MetaCyc, so a group may be only a fragment of its pathway.

1. Fumarate reductase, EC 1.3.99.1
   2-Demethylmenaquinol 8 + Fumarate -> 2-Demethylmenaquinone 8 + Succinate  (cytosol)
   Genes: (WP_014233228.1 and WP_014233229.1 and WP_014233230.1) or (WP_014233228.1 and WP_014233230.1 and WP_065297478.1) or (WP_014233229.1 and WP_014233230.1 and WP_065297478.1) or (WP_014233228.1 and WP_014233229.1 and WP_014233230.1 and WP_065297478.1)

2. Succinyl-CoA synthetase (ADP-forming), EC 6.2.1.5
   ATP + CoA + Succinate <-> ADP + Phosphate + Succinyl-CoA  (cytosol)
   Genes: WP_014231152.1 and WP_014231153.1

3. Fumarase, EC 4.2.1.2
   Fumarate + H2O <-> L-Malate  (cytosol)
   Genes: WP_014232348.1 or WP_065302975.1

4. Malate dehydrogenase, EC 1.1.1.37
   L-Malate + NAD+ <-> H+ + NADH + Oxaloacetate  (cytosol)
   Genes: WP_014230708.1 or WP_065303226.1

5. Citrate synthase, EC 2.3.3.3
   Acetyl-CoA + H2O + Oxaloacetate -> Citrate + CoA + H+  (cytosol)
   Genes: WP_065299261.1

6. Aconitase, EC 4.2.1.3
   Citrate <-> Isocitrate  (cytosol)
   Genes: WP_065302855.1

7. Aconitase (half-reaction B, Isocitrate hydro-lyase), EC 4.2.1.3
   Cis-Aconitate + H2O <-> Isocitrate  (cytosol)
   Genes: WP_065302855.1

8. Isocitrate dehydrogenase (NADP), EC 1.1.1.42
   Isocitrate + NADP+ <-> 2-Oxoglutarate + CO2 + NADPH  (cytosol)
   Genes: WP_014231318.1

9. 2-Oxogluterate dehydrogenase, EC 2.3.1.61
   2-Oxoglutarate + CoA + NAD+ -> CO2 + NADH + Succinyl-CoA  (cytosol)
   Genes: WP_014231151.1 and WP_014232944.1 and WP_020336307.1

10. Aconitase (half-reaction A, Citrate hydro-lyase), EC 4.2.1.3
   Citrate <-> Cis-Aconitate + H2O  (cytosol)
   Genes: WP_065302855.1

11. Malate dehydrogenase (ubiquinone 8 as acceptor)
   L-Malate + Ubiquinone-8 -> Oxaloacetate + Ubiquinol-8  (cytosol)
   Genes: WP_065302566.1

12. Malate dehydrogenase (menaquinone 8 as acceptor)
   L-Malate + Menaquinone 8 -> Menaquinol 8 + Oxaloacetate  (cytosol)
   Genes: WP_065302566.1

13. Fumarate reductase
   Fumarate + Menaquinol 8 -> Menaquinone 8 + Succinate  (cytosol)
   Genes: (WP_014233228.1 and WP_014233229.1 and WP_014233230.1) or (WP_014233228.1 and WP_014233230.1 and WP_065297478.1) or (WP_014233229.1 and WP_014233230.1 and WP_065297478.1) or (WP_014233228.1 and WP_014233229.1 and WP_014233230.1 and WP_065297478.1)

14. Succinate dehydrogenase, EC 1.3.5.1
   FADH2 + Fumarate -> FAD + Succinate  (cytosol)
   Genes: WP_014231146.1 and WP_014231147.1 and WP_014231148.1 and WP_014231149.1